Lactobacillus reuteri strain KLR2004 (Tjmoutinho/Lactobacillus): Terpenoid backbone biosynthesis
Organism: Limosilactobacillus reuteri
9 reactions and 8 genes.
The model file names no subsystems; reactions are grouped by the subsystem or pathway that their identifiers have in BiGG, VMH, KEGG or MetaCyc, so a group may be only a fragment of its pathway.

1. ATP:(R)-mevalonate 5-phosphotransferase (rxn01607_c), EC 2.7.1.36
   ATP + Mevalonic acid <=> ADP + H+ + 5-phosphomevalonate  (cytosol)
   Genes: 1598_._304_._peg_._1376 or 1598_._304_._peg_._1369

2. ATP:(R)-5-phosphomevalonate phosphotransferase (rxn02322_c), EC 2.7.4.2
   ATP + H+ + 5-phosphomevalonate <=> ADP + 5-diphosphomevalonate  (cytosol)
   Genes: 1598_._304_._peg_._1374

3. ATP:(R)-5-diphosphomevalonate carboxy-lyase (adding ATP; isopentenyl-diphosphate-forming) (rxn00829_c), EC 4.1.1.33
   ATP + 5-diphosphomevalonate => ADP + Phosphate + CO2 + Isopentenyldiphosphate  (cytosol)
   Genes: 1598_._304_._peg_._1375

4. Isopentenyl-diphosphate delta3-delta2-isomerase (rxn00830_c), EC 5.3.3.2
   Isopentenyldiphosphate <=> DMAPP  (cytosol)
   Genes: 1598_._304_._peg_._1373

5. Dimethylallyl-diphosphate:isopentenyl-diphosphate (rxn01213_c), EC 2.5.1.1
   Isopentenyldiphosphate + DMAPP => PPi + H+ + Geranyldiphosphate  (cytosol)
   Genes: 1598_._304_._peg_._1139

6. Geranyl-diphosphate:isopentenyl-diphosphate geranyltrans-transferase (rxn01466_c), EC 2.5.1.10
   Isopentenyldiphosphate + Geranyldiphosphate => PPi + H+ + Farnesyldiphosphate  (cytosol)
   Genes: 1598_._304_._peg_._1139 or 1598_._304_._peg_._1139

7. Undecaprenyl diphosphate synthase (rxn09345_c), EC 2.5.1.31
   8 Isopentenyldiphosphate + Farnesyldiphosphate <=> 8 PPi + 8 H+ + Bactoprenyl diphosphate  (cytosol)
   Genes: 1598_._304_._peg_._1873

8. (2E,6E)-farnesyl-diphosphate:isopentenyl-diphosphate farnesyltranstransferase (adding 3 isopentenyl units) (rxn13477_c), EC 2.5.1.83
   3 Isopentenyldiphosphate + Farnesyldiphosphate => 3 PPi + 3 H+ + all-trans-Hexaprenyl diphosphate  (cytosol)

9. (R)-Mevalonate:NAD+ oxidoreductase (CoA-acetylating) (rxn01500_c), EC 1.1.1.88
   2 NAD + CoA + Mevalonic acid <=> 2 NADH + 2 H+ + HMG-CoA  (cytosol)
   Genes: 1598_._304_._peg_._510

Genes: 1598_._304_._peg_._1373, 1598_._304_._peg_._1375, 1598_._304_._peg_._1376, 1598_._304_._peg_._1369, 1598_._304_._peg_._510, 1598_._304_._peg_._1139, 1598_._304_._peg_._1374, 1598_._304_._peg_._1873